Pentose phosphate pathway in Staphylococcus aureus A8115
Subsystem of AGORA2 Staphylococcus aureus A8115, a genome-scale metabolic model of Staphylococcus aureus A8115, version 2.01. It holds 20 reactions and 19 genes.

- ATP + 2-deoxy-D-ribose => 2-deoxy-D-ribose 5-phosphate(2-) + ADP + H+ in the cytosol. Deoxyribokinase (EC 2.7.1.15), encoded by SAJG_RS14500.
- 2-deoxy-D-ribose 5-phosphate(2-) <=> Acetaldehyde + Glyceraldehyde 3-phosphate in the cytosol. 2-Deoxy-D-ribose-5-phosphate acetaldehyde-lyase (EC 4.1.2.4), encoded by SAJG_RS07325 or SAJG_RS12735.
- Glyceraldehyde 3-phosphate + Sedoheptulose 7-phosphate <=> D-Erythrose 4-phosphate + D-Fructose 6-phosphate in the cytosol. Transaldolase (EC 2.2.1.2), encoded by 553573.3.1609_41.peg.
- Sedoheptulose 1,7-bisphosphate <=> Dihydroxyacetone phosphate + D-Erythrose 4-phosphate in the cytosol. Sedoheptulose 1,7-bisphosphate D-glyceraldehyde-3-phosphate-lyase (EC 4.1.2.13), encoded by SAJG_RS04835 or SAJG_RS09525.
- D-Erythrose 4-phosphate + D-xylulose 5-phosphate(2-) <=> D-Fructose 6-phosphate + Glyceraldehyde 3-phosphate in the cytosol. Transketolase (EC 2.2.1.1), encoded by 553573.3.2542_42.peg.
- alpha-D-Ribose 5-phosphate + D-xylulose 5-phosphate(2-) <=> Glyceraldehyde 3-phosphate + Sedoheptulose 7-phosphate in the cytosol. Transketolase (EC 2.2.1.1), encoded by 553573.3.2542_42.peg.
- ATP + Sedoheptulose 7-phosphate => ADP + H+ + Sedoheptulose 1,7-bisphosphate in the cytosol. ATPSedoheptulose 7-phosphate 1-phosphotransferase (EC 2.7.1.11), encoded by SAJG_RS11945.
- 2-Deoxy-D-ribose 1-phosphate <=> 2-deoxy-D-ribose 5-phosphate(2-) in the cytosol. 2-Deoxy-D-Ribose 1-Phosphate 1, 5-Phosphomutase Ec:5.4.2.7, encoded by SAJG_RS13870.
- D-Glucose 6-phosphate + NADP+ => 6-phospho-D-glucono-1,5-lactone + H+ + NADPH in the cytosol. glucose 6-phosphate dehydrogenase, encoded by SAJG_RS11050.
- 6-phospho-D-glucono-1,5-lactone + H2O => 6-Phospho-D-gluconate + H+ in the cytosol. 6-Phosphogluconolactonase (EC 3.1.1.31), encoded by 553573.3.1278_32.peg.
- 6-Phospho-D-gluconate + NADP+ => CO2 + NADPH + D-ribulose 5-phosphate(2-) in the cytosol. Phosphogluconate Dehydrogenase (EC 1.1.1.351, 1.1.1.44), encoded by 553573.3.1341_18.peg.
- D-ribulose 5-phosphate(2-) <=> D-xylulose 5-phosphate(2-) in the cytosol. Ribulose 5-Phosphate 3-Epimerase (EC 5.1.3.1), encoded by SAJG_RS16045.
- alpha-D-Ribose 5-phosphate <=> D-ribulose 5-phosphate(2-) in the cytosol. Ribose-5-Phosphate Isomerase (EC 5.3.1.6), encoded by SAJG_RS08210.
- ATP + D-gluconate => 6-Phospho-D-gluconate + ADP + H+ in the cytosol. gluconokinase (EC 2.7.1.12), encoded by SAJG_RS09025.
- alpha-D-Ribose 1-phosphate <=> alpha-D-Ribose 5-phosphate in the cytosol. Phosphopentomutase (EC 5.4.2.-, 5.4.2.2, 5.4.2.7), encoded by SAJG_RS13870.
- ATP + alpha-D-Ribose 5-phosphate <=> AMP + H+ + 5-Phospho-alpha-D-ribose 1-diphosphate in the cytosol. Phosphoribosylpyrophosphate Synthetase (EC 2.7.6.1), encoded by SAJG_RS0104425.
- ATP + D-ribose => ADP + H+ + alpha-D-Ribose 5-phosphate in the cytosol. Ribokinase (EC 2.7.1.15), encoded by SAJG_RS14500.
- ATP + D-ribulose => ADP + H+ + D-ribulose 5-phosphate(2-) in the cytosol. D-Ribulokinase (EC 2.7.1.47), encoded by SAJG_RS13590.
- ATP + L-Ribulose => ADP + H+ + L-Ribulose 5-phosphate in the cytosol. L-ribulokinase (L-ribulose) (EC 2.7.1.16), encoded by SAJG_RS13590.
- NAD+ + xylitol <=> H+ + NADH + D-xylulose in the cytosol. Xylitol Dehydrogenase (D-Xyulose-Forming) (EC 1.1.1.9), encoded by SAJG_RS14420 or SAJG_RS14440.